iJB785_no_zero_flux_flipped (pnnl-predictive-phenomics/syn_bmca): Alanine and Aspartate Metabolism
Organism: an organism or community that the file does not name
3 reactions and 6 genes.
The model file names no subsystems; reactions are grouped by the subsystem or pathway that their identifiers have in BiGG, VMH, KEGG or MetaCyc, so a group may be only a fragment of its pathway.

1. Alanine racemase, EC 5.1.1.1
   L-Alanine ⇌ D-Alanine  (cytosol)
   Genes: SYNPCC7942_RS11185

2. Aspartate transaminase, EC 2.6.1.1
   L-Glutamate + Oxaloacetate ⇌ 2-Oxoglutarate + L-Aspartate  (cytosol)
   Genes: SYNPCC7942_RS12930

3. Asparagine synthase (glutamine-hydrolysing), EC 6.3.5.4
   L-Aspartate + ATP + L-Glutamine + H2O → AMP + L-Asparagine + L-Glutamate + H+ + Diphosphate  (cytosol)
   Genes: SYNPCC7942_RS00590 and gatA [SYNPCC7942_RS10735] and SYNPCC7942_RS11805 and SYNPCC7942_RS06715